Polycyclic aromatic hydrocarbon degradation in Burkholderia mallei (strain NCTC 10247)
Subsystem of Path2Models BMID000000140227, a genome-scale metabolic model of Burkholderia mallei (strain NCTC 10247). It holds 8 reactions and 11 genes.
The model assigns no subsystems; reactions are grouped by the KEGG pathway of their KEGG reaction, so a group may be only a fragment of its pathway. Arrows are two-way because the pipeline did not curate directions.

1. Protocatechuate:oxygen 3,4-oxidoreductase (decyclizing), EC 1.13.11.3
   2 H(+) + 3-carboxy-cis,cis-muconate(3-) ⇌ 3,4-dihydroxybenzoate + dioxygen  (intracellular)
   Genes: BMA10247_A1351 or BMA10247_A1352 or MetaCyc_GH97_4877_MONOMER or MetaCyc_GH97_4878_MONOMER

2. phenanthrene 9,10-monooxygenase, EC 1.14.13.-
   H2O + 9,10-epoxy-9,10-dihydrophenanthrene + NAD(+) ⇌ H(+) + NADH(2-) + phenanthrene + dioxygen  (intracellular)
   Genes: BMA10247_0101 or BMA10247_A0563 or BMA10247_A2289

3. R05655, EC 1.14.13.-
   H2O + 1-phenanthrol + NAD(+) ⇌ H(+) + NADH(2-) + phenanthrene + dioxygen  (intracellular)
   Genes: BMA10247_0101 or BMA10247_A0563 or BMA10247_A2289

4. phenanthrene 1,2-monooxygenase, EC 1.14.13.-
   H2O + 1,2-epoxy-1,2-dihydrophenanthrene + NAD(+) ⇌ H(+) + NADH(2-) + phenanthrene + dioxygen  (intracellular)
   Genes: BMA10247_0101 or BMA10247_A0563 or BMA10247_A2289

5. R07687, EC 1.14.-.-
   2 H(+) + dioxygen + acene + 2 e(-) ⇌ Anthracene-9,10-dihydrodiol  (intracellular)
   Genes: BMA10247_A0029

6. R05657, EC 2.1.1.-
   1-phenanthrol + CH3-R ⇌ L-argininium(1+) + 1-methoxyphenanthrene  (intracellular)
   Genes: BMA10247_2034 or BMA10247_2892 or BMA10247_A1343

7. R09180, EC 2.1.1.-
   CH3-R + 1-Hydroxy-6-methoxypyrene ⇌ 1,6-Dimethoxypyrene + L-argininium(1+)  (intracellular)
   Genes: BMA10247_2034 or BMA10247_2892 or BMA10247_A1343

8. R09177, EC 2.1.1.-
   H(+) + S-adenosyl-L-homocysteine + 1-Methoxypyrene ⇌ S-adenosyl-L-methionine + 1-Hydroxypyrene  (intracellular)
   Genes: BMA10247_2034 or BMA10247_2892 or BMA10247_A1343